(-)-dehydrodiconiferyl alcohol degradation in an organism or community that the file does not name
Subsystem of ecoli (jotech/gapseq), a genome-scale metabolic model of an organism or community that the file does not name. It holds 5 reactions and 9 genes.

1. Benzaldehyde:NAD+ oxidoreductase, EC 1.2.1.29
   H2O + NAD + Benzaldehyde ⇌ 2 H+ + NADH + Benzoate  (cytosol)
   Genes: NP_414846.1 or NP_415816.1 or NP_415903.4 or NP_415933.1 or NP_415961.1 or NP_416042.2 or NP_417147.1

2. Gentisate aldehyde:NAD+ oxidoreductase, EC 1.2.1.29
   H2O + NAD + Gentisate aldehyde ⇌ 2 H+ + NADH + Gentisate  (cytosol)
   Genes: NP_414846.1 or NP_415816.1 or NP_415903.4 or NP_415933.1 or NP_415961.1 or NP_416042.2 or NP_417147.1

3. 4-Hydroxyphenylacetaldehyde:NAD+ oxidoreductase, EC 1.2.1.5
   H2O + NAD + 4-Hydroxyphenylacetaldehyde ⇌ 2 H+ + NADH + 4-Hydroxyphenylacetate  (cytosol)
   Genes: NP_414846.1 or NP_415816.1 or NP_415903.4 or NP_415933.1 or NP_415961.1 or NP_416042.2 or NP_417147.1

4. 3,4-Dihydroxyphenylacetaldehyde:NAD+ oxidoreductase, EC 1.2.1.5
   H2O + NAD + Protocatechuatealdehyde ⇌ 2 H+ + NADH + Homoprotocatechuate  (cytosol)
   Genes: NP_414846.1 or NP_415757.1 or NP_415816.1 or NP_415903.4 or NP_415933.1 or NP_415961.1 or NP_416042.2 or NP_417147.1 or NP_418045.4

5. p-cumic aldehyde:NAD+ oxidoreductase, EC 1.2.1.29
   H2O + NAD + Cuminaldehyde ⇌ 2 H+ + NADH + p-Cumate  (cytosol)
   Genes: NP_414846.1 or NP_415816.1 or NP_415903.4 or NP_415933.1 or NP_415961.1 or NP_416042.2 or NP_417147.1

Genes: NP_414846.1, NP_415816.1, NP_415903.4, NP_415933.1, NP_415961.1, NP_416042.2, NP_417147.1, NP_415757.1, NP_418045.4